# De Novo Triacylglycerol Biosynthesis TG(i-19:0/i-24:0/i-21:0) (SMP0039834, PW040738)

Organism: Homo sapiens
Category: Metabolite Pathway / Metabolic

## Summary
A triglyceride (TG, triacylglycerol, TAG, or triacylglyceride) is an ester derived from glycerol and three fatty acids. Triglycerides are the main constituents of body fat in humans and other animals, as well as vegetable fat. They are also present in the blood to enable the bidirectional transference of adipose fat and blood glucose from the liver, and are a major component of human skin oils. (Wikipedia) De novo biosynthesis of triglycerides is also known as the phosphatidic acid pathway, and it is mainly associated with the liver and adipose tissue. All membrane-localized enzymes are coloured dark green in the image. First, dihydroxyacetone phosphate (or glycerone phosphate) from glycolysis is used by the cytosolic enzyme glycerol-3-phosphate dehydrogenase [NAD(+)] to synthesize sn-glycerol 3-phosphate. Second, the mitochondrial outer membrane enzyme glycerol-3-phosphate acyltransferase esterifies an acyl-group to the sn-1 position of sn-glycerol 3-phosphate to form 1-acyl-sn-glycerol 3-phosphate (lysophosphatidic acid or LPA). The next three steps are localized to the endoplasmic reticulum membrane. The enzyme 1-acyl-sn-glycerol-3-phosphate acyltransferase converts LPA into phosphatidic acid (1,2-diacyl-sn-glycerol 3-phosphate) by esterifying an acyl-group to the sn-2 position of the glycerol backbone. Next, magnesium-dependent phosphatidate phosphatase catalyzes the conversion of phosphatidic acid into diacylglycerol. Last, the enzyme diacylglycerol O-acyltransferase synthesizes triacylglycerol from diacylglycerol and a fatty acyl-CoA.

## Reactions
1. NADH + Dihydroxyacetone phosphate + Hydrogen Ion => NAD + Glycerol 3-phosphate; catalysed by Glycerol-3-phosphate dehydrogenase [NAD(+)], cytoplasmic (GPD1)
2. Isononadecanoyl-CoA + Glycerol 3-phosphate => Coenzyme A + LPA(i-19:0/0:0); catalysed by Glycerol-3-phosphate acyltransferase 1, mitochondrial (GPAM)
3. Isotetracosanoyl-CoA + LPA(i-19:0/0:0) => Coenzyme A + PA(i-19:0/i-24:0); catalysed by 1-acyl-sn-glycerol-3-phosphate acyltransferase alpha (AGPAT1)
4. Water + PA(i-19:0/i-24:0) => DG(i-19:0/i-24:0/0:0) + Phosphate; catalysed by Phosphatidate phosphatase LPIN1 (LPIN1)
5. DG(i-19:0/i-24:0/0:0) + Isoheneicosanoyl-CoA => Coenzyme A + TG(i-19:0/i-24:0/i-21:0); catalysed by Diacylglycerol O-acyltransferase 1 (DGAT1)

## Linked pathways
Glycolysis via Dihydroxyacetone phosphate

## Proteins
Glycerol-3-phosphate acyltransferase 1, mitochondrial (GPAM, Q9HCL2); Glycerol-3-phosphate dehydrogenase [NAD(+)], cytoplasmic (GPD1, P21695); 1-acyl-sn-glycerol-3-phosphate acyltransferase alpha (AGPAT1, Q99943); Diacylglycerol O-acyltransferase 1 (DGAT1, O75907); Phosphatidate phosphatase LPIN1 (LPIN1, Q14693)

## Metabolites
Coenzyme A; DG(i-19:0/i-24:0/0:0); Dihydroxyacetone phosphate; Glycerol 3-phosphate; Hydrogen Ion; Isoheneicosanoyl-CoA; Isononadecanoyl-CoA; Isotetracosanoyl-CoA; LPA(i-19:0/0:0); NAD; NADH; PA(i-19:0/i-24:0); Phosphate; TG(i-19:0/i-24:0/i-21:0); Water

## References
PMID 18238778, PMID 21873652, PMID 16214399, PMID 8944226, PMID 24549054, PMID 7772607, PMID 14702039, PMID 17974005